Glucosinolate biosynthesis in Cutibacterium acnes KPA171202
Subsystem of 267747.3 (emmamglass/PATHGENN), a genome-scale metabolic model of Cutibacterium acnes KPA171202. It holds 6 reactions and 2 genes.
The model file names no subsystems; reactions are grouped by the subsystem or pathway that their identifiers have in BiGG, VMH, KEGG or MetaCyc, so a group may be only a fragment of its pathway.
Identifiers like pac:PPA1363 are KEGG genes, often of other species, which seem to stand in for this genome's matching genes.

1. 2-(2'-methylthio)ethylmalate hydroxymutase, EC 5.4.4.-
   2-(2'-Methylthio)ethylmalate <-> 3-(2'-Methylthio)ethylmalate  (cytosol)
   Genes: pac:PPA1363 or pac:PPA1362

2. 2-(3'-methylthio)heptylmalate hydroxymutase, EC 5.4.4.-
   2-(7'-Methylthio)heptylmalate <-> 3-(7'-Methylthio)heptylmalate  (cytosol)
   Genes: pac:PPA1363 or pac:PPA1362

3. 2-(3'-methylthio)butylmalate hydroxymutase, EC 5.4.4.-
   2-(4'-Methylthio)butylmalate <-> 3-(4'-Methylthio)butylmalate  (cytosol)
   Genes: pac:PPA1363 or pac:PPA1362

4. 2-(3'-methylthio)pentylmalate hydroxymutase, EC 5.4.4.-
   2-(5'-Methylthio)pentylmalate <-> 3-(5'-Methylthio)pentylmalate  (cytosol)
   Genes: pac:PPA1363 or pac:PPA1362

5. 2-(3'-methylthio)hexylmalate hydroxymutase, EC 5.4.4.-
   2-(6'-Methylthio)hexylmalate <-> 3-(6'-Methylthio)hexylmalate  (cytosol)
   Genes: pac:PPA1363 or pac:PPA1362

6. 2-(3'-methylthio)propylmalate hydroxymutase, EC 5.4.4.-
   2-(3'-Methylthio)propylmalate <-> 3-(3'-Methylthio)propylmalate  (cytosol)
   Genes: pac:PPA1363 or pac:PPA1362